Organism: Chlorobium limicola
Category: Metabolite Pathway / Metabolic
Propagated by homology from SMP0652505

Summary:
The metabolism of 1-Acyl-sn-glycero-3-phosphoethanolamine compounds represents a tightly coordinated sequence of biosynthetic and degradative processes that connect lipid metabolism with central carbon pathways such as glycolysis. The pathway typically begins with the formation of glycerol 3-phosphate, generated through the NADPH-dependent reduction of dihydroxyacetone phosphate (DHAP) by glycerol-3-phosphate dehydrogenase, linking the lipid pathway to glycolytic intermediates. This glycerol 3-phosphate then serves as a foundational scaffold for phospholipid biosynthesis. In the first acylation step, glycerol-3-phosphate acyltransferase transfers an acyl group from a corresponding acyl-CoA (such as lauroyl-, myristoyl-, or palmitoyl-CoA) to the sn-1 position, producing a lysophosphatidic acid (LysoPA) species. A second acyl chain, typically unsaturated, is added at the sn-2 position by 1-acylglycerol-3-phosphate O-acyltransferase, forming a fully acylated phosphatidic acid (PA). This PA is then activated by CDP-diglyceride synthetase using cytidine triphosphate (CTP) to yield CDP-diacylglycerol (CDP-DG), a key intermediate in the biosynthesis of phospholipids. Through the action of phosphatidylserine synthase, L-serine is incorporated to form phosphatidylserine (PS), which is subsequently decarboxylated by phosphatidylserine decarboxylase to produce phosphatidylethanolamine (PE). This PE can then undergo N-acylation of its ethanolamine headgroup, catalyzed by phospholipase A1, which transfers an additional acyl group (often saturated) from an acyl-CoA to form 1-Acyl-sn-glycero-3-phosphoethanolamine (N-acyl-PE). At this point, the N-acyl-PE molecule may function as a membrane-associated signaling or structural lipid. However, it can also be routed back into central metabolism. Glycerophosphoryl diester phosphodiesterase hydrolyzes the compound to yield 1-acyl-sn-glycerol 3-phosphate, ethanolamine, and a proton. The liberated ethanolamine is further catabolized by ethanolamine ammonia-lyase, which converts it into acetaldehyde and ammonia. Acetaldehyde is then oxidized by acetaldehyde dehydrogenase in the presence of NAD⁺ and Coenzyme A to form acetyl-CoA, a core metabolic intermediate that feeds directly into the TCA cycle or glycolysis via the acetyl-CoA.

Pathway: 1-Acyl-sn-glycero-3-phosphoethanolamine (N-C12:0) metabolism (SMP0693243)